iPfu, Genome-scale metabolic model of Pyrococcus furiosus Strain DSM 3638 (zhanglab/GEM-iPfu): "Thiamine metabolism"
Organism: an organism or community that the file does not name
4 reactions and 3 genes.

1. Thiamin hydrolase (R02133), EC 3.5.99.2
   H2O + Thiamine ⇌ Proton (H+) + 4-Amino-5-hydroxymethyl-2-methylpyrimidine + 5-(2-Hydroxyethyl)-4-methylthiazole  (cytosol)
   Genes: PF1338

2. 4-amino-5-aminomethyl-2-methylpyrimidine aminohydrolase (R09993), EC 3.5.99.2, 3.5.99.-
   H2O + 4-Amino-5-aminomethyl-2-methylpyrimidine ⇌ Ammonia + 4-Amino-5-hydroxymethyl-2-methylpyrimidine  (cytosol)
   Genes: PF1338 and PF1337

3. ATP:4-methyl-5-(2-hydroxyethyl)-thiazole 2-phosphotransferase (R04448), EC 2.7.1.50
   ATP + 5-(2-Hydroxyethyl)-4-methylthiazole ⇌ ADP + 4-Methyl-5-(2-phosphoethyl)-thiazole  (cytosol)
   Genes: PF1335

4. N-formyl-4-amino-5-aminomethyl-2-methylpyrimidine amidohydrolase (R11313), EC 3.5.1.-
   H2O + N-Formyl-4-amino-5-aminomethyl-2-methylpyrimidine ⇌ Formate (For) + 4-Amino-5-aminomethyl-2-methylpyrimidine  (cytosol)
   Genes: PF1337